Model Exported from COBRA Toolbox (emilpaulitz/PCM): MetaCyc:pyrimidine ribonucleotides interconversion
Organism: an organism or community that the file does not name
6 reactions and 2 genes.

1. ATP:UDP phosphotransferase, EC 2.7.4.6
   Adenosine 5-triphosphate + Uridine diphosphate + 0.00284732 prot_G01552 -> Adenosine 5-diphosphate + Uridine triphosphate  (chloroplast)
   Genes: ATKyr_1_5G61920

2. ATP:UMP phosphotransferase (reversible), EC 2.7.4.14, 2.7.4.22
   Adenosine 5-diphosphate + Uridine diphosphate + 1.17539 prot_Q9LSA9 -> Adenosine 5-triphosphate + Uridine 5-phosphate  (chloroplast)
   Genes: At3g18680

3. ATP:UMP phosphotransferase, EC 2.7.4.14, 2.7.4.22
   Adenosine 5-triphosphate + Uridine 5-phosphate + 1.17539 prot_Q9LSA9 -> Adenosine 5-diphosphate + Uridine diphosphate  (chloroplast)
   Genes: At3g18680

4. ATP:CMP phosphotransferase (reversible), EC 2.7.4.14, 2.7.4.25
   Adenosine 5-diphosphate + CDP + 0.446876 prot_standard -> Adenosine 5-triphosphate + Cytidine 5-monophosphate  (chloroplast)
   Note: Imported from aragem model, gpr from Uniprot

5. ATP:CMP phosphotransferase, EC 2.7.4.14, 2.7.4.25
   Adenosine 5-triphosphate + Cytidine 5-monophosphate + 0.446876 prot_standard -> Adenosine 5-diphosphate + CDP  (chloroplast)
   Note: Imported from aragem model, gpr from Uniprot

6. ATP:CDP phosphotransferase, EC 2.7.4.6
   Adenosine 5-triphosphate + CDP + 0.00284732 prot_G01552 -> Adenosine 5-diphosphate + Cytidine triphosphate  (chloroplast)
   Genes: ATKyr_1_5G61920